One subsystem of 764299.3 (emmamglass/ProbioticsAndWomensHealth), a genome-scale metabolic model of Streptococcus ictaluri 707-05: 5 reactions and 8 genes.
The model file names no subsystems; reactions are grouped by the subsystem or pathway that their identifiers have in BiGG, VMH, KEGG or MetaCyc, so a group may be only a fragment of its pathway.
The model names genes by KEGG entries, such as vcp:H9L18_06275. These are probably homologs, not this organism's own genes.

1. Acetoacetyl-CoA:acetate CoA-transferase, EC 2.8.3.-, 2.8.3.8
   Acetate + Acetoacetyl-CoA <-> Acetyl-CoA + Acetoacetate  (cytosol)
   Genes: vcp:H9L18_06275 or spm:spyM18_1646

2. ATP:propanoate phosphotransferase, EC 2.7.2.1, 2.7.2.15
   Propionate + ATP <-> Propionyl phosphate + ADP  (cytosol)
   Genes: sdc:SDSE_0143 or achr:C2U31_11105

3. PTAALT-RXN, EC 2.3.1.-, 2.3.1.222, 2.3.1.8
   Propionyl-CoA + Phosphate <-> CoA + Propionyl phosphate  (cytosol)
   Genes: sub:SUB0855

4. 2-Hydroxybutyrate:NAD+ oxidoreductase, EC 1.1.1.27
   2-Hydroxybutyrate + NAD <-> NADH + H+ + 2-Oxobutyrate  (cytosol)
   Genes: sds:SDEG_0911

5. 2-Oxobutanoate formate lyase, EC 2.3.1.-, 2.3.1.54
   2-Oxobutyrate + CoA <-> Formate + Propionyl-CoA  (cytosol)
   Genes: sds:SDEG_0175 or sub:SUB1568

Subsystem: Propanoate metabolism